One subsystem of 293387.0 (lanl/friendlyNets), a genome-scale metabolic model of Bacillus altitudinis: 3 reactions and 6 genes.
The model file names no subsystems; reactions are grouped by the subsystem or pathway that their identifiers have in BiGG, VMH, KEGG or MetaCyc, so a group may be only a fragment of its pathway.

1. Glutathione:hydrogen-peroxide oxidoreductase, EC 1.11.1.9
   2 GSH + H2O2 -> Oxidized glutathione + 2 H2O  (cytosol)
   Genes: ID12_RS14590 [WP_007500827.1]

2. glutathione gamma-glutamylaminopeptidase, EC 2.3.2.2, 3.4.19.13
   H2O + GSH <-> L-Glutamate + Cys-Gly  (cytosol)
   Genes: ggt [WP_017359155.1]

3. L-cysteinylglycine dipeptidase, EC 3.4.11.1, 3.4.11.2, 3.4.11.23
   H2O + Cys-Gly <-> Glycine + L-Cysteine  (cytosol)
   Genes: ID12_RS15820 [WP_007501193.1] or ID12_RS00685 [WP_008346787.1] or WP_017359166.1 or map [WP_008341769.1]

Subsystem: Glutathione metabolism